Generated by homology with MetaCyc database (JunGeng/Microbiota-D3): NAD de novo biosynthesis I (from aspartate)
Organism: an organism or community that the file does not name
4 reactions and 4 genes.

1. L-aspartate oxidase (L-ASPARTATE-OXID-RXN), EC 1.4.3.16
   L-aspartate + oxygen → hydrogen peroxide + 2-iminosuccinate + H+  (system)
   Genes: WP_005352642.1

2. quinolinate synthase (QUINOLINATE-SYNTHA-RXN), EC 2.5.1.72
   glycerone phosphate + 2-iminosuccinate → phosphate + quinolinate + 2 H2O  (system)
   Genes: WP_019662688.1

3. quinolinate phosphoribosyl transferase (decarboxylating);quinolinate phosphoribosyltransferase (decarboxylating);nicotinate-nucleotide pyrophosphorylase (QUINOPRIBOTRANS-RXN), EC 2.4.2.19
   2 H+ + 5-phospho-alpha-D-ribose 1-diphosphate + quinolinate → CO2 + beta-nicotinate D-ribonucleotide + diphosphate  (system)
   Genes: WP_005352639.1

4. nicotinate mononucleotide adenylyltransferase;nicotinate-mononucleotide adenylyltransferase;nicotinamide mononucleotide adenylyltransferase;nicotinate nucleotide adenylyltransferase (NICONUCADENYLYLTRAN-RXN), EC 2.7.7.18
   ATP + beta-nicotinate D-ribonucleotide + H+ → nicotinate adenine dinucleotide + diphosphate  (system)
   Genes: WP_005357852.1

Genes: WP_005352642.1, WP_005352639.1, WP_019662688.1, WP_005357852.1